Pathway: Pentose phosphate pathway - Halorhabdus sp. CBA1104
KEGG pathway hala00030
Organism: Halorhabdus sp. CBA1104 (Prokaryotes > Archaea > Methanobacteriota > Halorhabdus)
Derived from the reference map by orthology, which does not show that the pathway is active here.
Class: Metabolism > Carbohydrate metabolism

The pentose phosphate pathway is a process of glucose turnover that produces NADPH as reducing equivalents and pentoses as essential parts of nucleotides. There are two different phases in the pathway. One is irreversible oxidative phase in which glucose-6P is converted to ribulose-5P by oxidative decarboxylation, and NADPH is generated. The other is reversible non-oxidative phase in which phosphorylated sugars are interconverted to generate xylulose-5P, ribulose-5P, and ribose-5P. Phosphoribosyl pyrophosphate (PRPP) formed from ribose-5P is an activated compound used in the biosynthesis of histidine and purine/pyrimidine nucleotides. This pathway map also shows the Entner-Doudoroff pathway where 6-P-gluconate is dehydrated and then cleaved into pyruvate and glyceraldehyde-3P.

Pentose phosphate pathway, non-oxidative phase, fructose-6P => ribose-5P (module M00007, complete in this genome):
Step 1: D-Fructose 6-phosphate + D-Glyceraldehyde 3-phosphate <=> D-Erythrose 4-phosphate + D-Xylulose 5-phosphate (R01067, EC 2.2.1.1). Catalysed by transketolase: Hrd1104_02550, Hrd1104_02555.
Step 2: D-Erythrose 4-phosphate + D-Fructose 6-phosphate <=> Sedoheptulose 7-phosphate + D-Glyceraldehyde 3-phosphate. Sedoheptulose 7-phosphate + D-Glyceraldehyde 3-phosphate <=> D-Erythrose 4-phosphate + D-Fructose 6-phosphate (R08575, EC 2.2.1.2). Catalysed by transaldolase: fsa (Hrd1104_02560).
Step 3: Sedoheptulose 7-phosphate + D-Glyceraldehyde 3-phosphate <=> D-Ribose 5-phosphate + D-Xylulose 5-phosphate (R01641, EC 2.2.1.1). Catalysed by transketolase: Hrd1104_02550, Hrd1104_02555.
Step 4: D-Xylulose 5-phosphate <=> D-Ribulose 5-phosphate. D-Ribulose 5-phosphate <=> D-Xylulose 5-phosphate (R01529, EC 5.1.3.1). Catalysed by ribulose-phosphate 3-epimerase: rpe (Hrd1104_02580).
Step 5: D-Ribulose 5-phosphate <=> D-Ribose 5-phosphate. D-Ribose 5-phosphate <=> D-Ribulose 5-phosphate (R01056, EC 5.3.1.6). Catalysed by ribose 5-phosphate isomerase A: rpiA (Hrd1104_02190).

Pentose phosphate pathway (Pentose phosphate cycle) (module M00004, partly present):
Step 1: beta-D-Glucose 6-phosphate => D-Glucono-1,5-lactone 6-phosphate. Reaction R02736 or R10907. No gene is listed for this step.
Step 2: D-Glucono-1,5-lactone 6-phosphate => 6-Phospho-D-gluconate. D-Glucono-1,5-lactone 6-phosphate + H2O <=> 6-Phospho-D-gluconate (R02035, EC 3.1.1.31). Catalysed by 6-phosphogluconolactonase: Hrd1104_10365.
Step 3: 6-Phospho-D-gluconate => D-Ribulose 5-phosphate. Reaction R01528 or R10221. No gene is listed for this step.
Step 4: D-Ribulose 5-phosphate <=> D-Xylulose 5-phosphate. Reaction R01529 (rpe), as in step 4 of module M00007.
Step 5: From the product of step 3: D-Ribulose 5-phosphate <=> D-Ribose 5-phosphate. Reaction R01056 (rpiA), as in step 5 of module M00007.
Step 6: D-Ribose 5-phosphate + D-Xylulose 5-phosphate <=> Sedoheptulose 7-phosphate + D-Glyceraldehyde 3-phosphate. Reaction R01641 (Hrd1104_02550, Hrd1104_02555), as in step 3 of module M00007.
Step 7: Sedoheptulose 7-phosphate + D-Glyceraldehyde 3-phosphate <=> D-Erythrose 4-phosphate + D-Fructose 6-phosphate. Reaction R08575 (fsa), as in step 2 of module M00007.
Step 8: D-Erythrose 4-phosphate + D-Xylulose 5-phosphate <=> D-Fructose 6-phosphate + D-Glyceraldehyde 3-phosphate. Reaction R01067 (Hrd1104_02550, Hrd1104_02555), as in step 1 of module M00007.
Step 9: D-Fructose 6-phosphate <=> alpha-D-Glucose 6-phosphate. alpha-D-Glucose 6-phosphate <=> D-Fructose 6-phosphate (R13199, EC 5.3.1.9). Catalysed by glucose-6-phosphate isomerase: Hrd1104_10420.
Step 10: alpha-D-Glucose 6-phosphate <=> beta-D-Glucose 6-phosphate (R02739, EC 5.3.1.9). Catalysed by glucose-6-phosphate isomerase: Hrd1104_10420.

Further reactions:
* D-Fructose 1,6-bisphosphate <=> D-Glyceraldehyde 3-phosphate. D-Fructose 1,6-bisphosphate <=> Glycerone phosphate + D-Glyceraldehyde 3-phosphate (R01068, EC 4.1.2.13). Catalysed by fructose 1,6-bisphosphate aldolase/phosphatase: Hrd1104_12230; fructose-bisphosphate aldolase, class II: Hrd1104_06180; fructose-bisphosphate aldolase / 2-amino-3,7-dideoxy-D-threo-hept-6-ulosonate synthase: Hrd1104_09430.
* D-Ribose 5-phosphate <=> 5-Phospho-alpha-D-ribose 1-diphosphate. ATP + D-Ribose 5-phosphate <=> AMP + 5-Phospho-alpha-D-ribose 1-diphosphate (R01049, EC 2.7.6.1). Catalysed by ribose-phosphate pyrophosphokinase: prs (Hrd1104_11675).
* 2-Dehydro-3-deoxy-D-gluconate => 2-Dehydro-3-deoxy-6-phospho-D-gluconate. ATP + 2-Dehydro-3-deoxy-D-gluconate <=> ADP + 2-Dehydro-3-deoxy-6-phospho-D-gluconate (R01541, EC 2.7.1.178). Catalysed by 2-dehydro-3-deoxyglucono/galactono-kinase: Hrd1104_03770.
* D-Fructose 1,6-bisphosphate => D-Fructose 6-phosphate. D-Fructose 1,6-bisphosphate + H2O <=> D-Fructose 6-phosphate + Orthophosphate (R00762, EC 3.1.3.11). Catalysed by fructose 1,6-bisphosphate aldolase/phosphatase: Hrd1104_12230; fructose-1,6-bisphosphatase I: Hrd1104_11550.
* alpha-D-Glucose 6-phosphate <=> beta-D-Fructose 6-phosphate (R02740, EC 5.3.1.9). Catalysed by glucose-6-phosphate isomerase: Hrd1104_10420.
* D-Glycerate => 2-Phospho-D-glycerate. D-Glycerate + ATP <=> 2-Phospho-D-glycerate + ADP (R08572, EC 2.7.1.165). Catalysed by glycerate 2-kinase: Hrd1104_07935.
* D-Glucose => D-Glucono-1,5-lactone. D-Glucose + Quinone <=> D-Glucono-1,5-lactone + Hydroquinone (R00305, EC 1.1.5.9). Catalysed by glucose dehydrogenase: Hrd1104_12400.
* D-Ribose <=> D-Ribose 5-phosphate. ATP + D-Ribose <=> ADP + D-Ribose 5-phosphate (R01051, EC 2.7.1.15). Catalysed by ribokinase: Hrd1104_11155.
* alpha-D-Ribose 1-phosphate <=> D-Ribose 5-phosphate (R01057, EC 5.4.2.7). Catalysed by phosphopentomutase: Hrd1104_02335.
* 2-Deoxy-D-ribose 1-phosphate <=> 2-Deoxy-D-ribose 5-phosphate (R02749, EC 5.4.2.7). Catalysed by phosphopentomutase: Hrd1104_02335.
* 2-Deoxy-D-ribose 5-phosphate <=> D-Glyceraldehyde 3-phosphate. 2-Deoxy-D-ribose 5-phosphate <=> D-Glyceraldehyde 3-phosphate + Acetaldehyde (R01066, EC 4.1.2.4). Catalysed by deoxyribose-phosphate aldolase: deoC (Hrd1104_02270).
* Deoxyribose <=> 2-Deoxy-D-ribose 5-phosphate. 2-Deoxy-D-ribose 5-phosphate + ADP <=> Deoxyribose + ATP (R02750, EC 2.7.1.15). Catalysed by ribokinase: Hrd1104_11155.
* D-Ribose 1,5-bisphosphate <=> D-Ribulose 1,5-bisphosphate (R10555, EC 5.3.1.29). Catalysed by ribose 1,5-bisphosphate isomerase: Hrd1104_02275.

Modules complete in this genome:
* PRPP biosynthesis, ribose-5P => PRPP (M00005)
* Pentose phosphate pathway, non-oxidative phase, fructose-6P => ribose-5P (M00007)
